# Phenylalanine metabolism - Rhizobium sp. N1341
KEGG pathway rhn00360
Organism: Rhizobium sp. N1341 (Prokaryotes > Bacteria > Alphaproteobacteria > Rhizobium)
Projected from a reference pathway through KEGG orthologs, so not all of it need apply to this organism.
Class: Metabolism > Amino acid metabolism

## Reactions
trans-Cinnamate => cis-3-(3-Carboxyethenyl)-3,5-cyclohexadiene-1,2-diol. trans-Cinnamate + Oxygen + NADH + H+ <=> cis-3-(3-Carboxyethenyl)-3,5-cyclohexadiene-1,2-diol + NAD+ (R06783, EC 1.14.12.19). Catalysed by 3-phenylpropionate/trans-cinnamate dioxygenase ferredoxin reductase component: AMJ98_CH01387, AMJ98_CH02801, AMJ98_PD00453; 3-phenylpropionate/trans-cinnamate dioxygenase ferredoxin component: AMJ98_CH02799, AMJ98_PD00454.
5-Carboxy-2-pentenoyl-CoA => (3S)-3-Hydroxyadipyl-CoA. 5-Carboxy-2-pentenoyl-CoA + H2O <=> (3S)-3-Hydroxyadipyl-CoA (R06942, EC 4.2.1.17). Catalysed by enoyl-CoA hydratase: fadB (AMJ98_CH00369).
(3S)-3-Hydroxyadipyl-CoA => 3-Oxoadipyl-CoA. (3S)-3-Hydroxyadipyl-CoA + NAD+ <=> 3-Oxoadipyl-CoA + NADH + H+ (R06941, EC 1.1.1.157). Catalysed by 3-hydroxybutyryl-CoA dehydrogenase: hbdA (AMJ98_CH04017).
Phenylpropanoate => cis-3-(Carboxy-ethyl)-3,5-cyclo-hexadiene-1,2-diol. Phenylpropanoate + Oxygen + NADH + H+ <=> cis-3-(Carboxy-ethyl)-3,5-cyclo-hexadiene-1,2-diol + NAD+ (R06782, EC 1.14.12.19). Catalysed by 3-phenylpropionate/trans-cinnamate dioxygenase ferredoxin reductase component: AMJ98_CH01387, AMJ98_CH02801, AMJ98_PD00453; 3-phenylpropionate/trans-cinnamate dioxygenase ferredoxin component: AMJ98_CH02799, AMJ98_PD00454.
Phenylpyruvate <=> L-Phenylalanine. L-Phenylalanine + 2-Oxoglutarate <=> Phenylpyruvate + L-Glutamate (R00694, EC 2.6.1.1, 2.6.1.57, 2.6.1.9). Catalysed by aspartate aminotransferase: AMJ98_CH02031; histidinol-phosphate aminotransferase: AMJ98_CH01370, hisC-1 (AMJ98_CH04034), hisC-2 (AMJ98_CH04238), hisC-3 (AMJ98_PC00285); aromatic-amino-acid transaminase: AMJ98_PE00365.
D-Phenylalanine => Phenylpyruvate. D-Phenylalanine + H2O + Quinone <=> Phenylpyruvate + Ammonia + Hydroquinone (R01374, EC 1.4.5.1). Catalysed by D-amino-acid dehydrogenase: dadA (AMJ98_PE00514).
Phenylpyruvate => 2-Hydroxyphenylacetate. Phenylpyruvate + Oxygen <=> 2-Hydroxyphenylacetate + CO2 (R01372, EC 1.13.11.27). Catalysed by 4-hydroxyphenylpyruvate dioxygenase: AMJ98_CH01788.
D-Phenylalanine <=> Phenylpyruvate. D-Phenylalanine + 2-Oxoglutarate <=> Phenylpyruvate + D-Glutamate (R01582, EC 2.6.1.21). Catalysed by D-alanine transaminase: dat (AMJ98_CH02039).
L-Phenylalanine => N-Acetyl-L-phenylalanine. Acetyl-CoA + L-Phenylalanine <=> CoA + N-Acetyl-L-phenylalanine (R00693, EC 2.3.1.53). Catalysed by L-phenylalanine/L-methionine N-acetyltransferase: AMJ98_CH02999.
L-Phenylalanine => 2-Phenylacetamide. L-Phenylalanine + Oxygen <=> 2-Phenylacetamide + CO2 (R00698, EC 1.11.1.21). Catalysed by catalase-peroxidase: katG (AMJ98_PE00005).
Phenethylamine <=> Phenylacetaldehyde. Phenethylamine + Oxygen + H2O <=> Phenylacetaldehyde + Ammonia + Hydrogen peroxide (R02613, EC 1.4.3.4). Catalysed by monoamine oxidase: AMJ98_PD00419.
L-Phenylalanine => L-Tyrosine. Tetrahydrobiopterin + L-Phenylalanine + Oxygen <=> Dihydrobiopterin + L-Tyrosine + H2O (R01795, EC 1.14.16.1). Catalysed by phenylalanine-4-hydroxylase: phhA (AMJ98_CH01785).
Phenylethyl alcohol <=> Phenylacetaldehyde. Phenylethyl alcohol + NAD+ <=> Phenylacetaldehyde + NADH + H+ (R02611, EC 1.1.1.90). Catalysed by aryl-alcohol dehydrogenase: AMJ98_PC00158, AMJ98_PC00165.

## Other genes on the map
aatA-1 (AMJ98_CH03153): aspartate aminotransferase
aatA-2 (AMJ98_PB00254): aspartate aminotransferase
